AGORA2 Hafnia alvei FB1: Cholesterol metabolism
Organism: Hafnia alvei FB1
4 reactions and 3 genes.
Reactions are grouped by the subsystem they have in other AGORA2 strains.

- Dimethylallyl diphosphate + Isopentenyl diphosphate => Geranyl diphosphate + Diphosphate in the cytoplasm. Dimethylallyltranstransferase (EC 2.5.1.1), encoded by AT03_RS16680 and unknown gene and AT03_RS03395 and unknown gene.
- Geranyl diphosphate + Isopentenyl diphosphate => Farnesyl diphosphate + Diphosphate in the cytoplasm. Geranyltranstransferase (EC 2.5.1.10), encoded by unknown gene and AT03_RS03395 and unknown gene and AT03_RS16680.
- Farnesyl diphosphate + Isopentenyl diphosphate => 2-trans,6-trans,10-trans-geranylgeranyl diphosphate(3-) + Diphosphate in the cytoplasm. Farnesyltranstransferase (EC 2.5.1.29), encoded by AT03_RS03395.
- Farnesyl diphosphate + Isopentenyl diphosphate => Diphosphate + trans,trans,cis-Geranylgeranyl diphosphate in the cytoplasm. Farnesyltranstransferase (Trans, Trans, Cis-Geranylgeranyl Diphosphate-Generating) (EC 2.5.1.-), encoded by AT03_RS17445.

Genes: AT03_RS16680, AT03_RS03395, AT03_RS17445